One subsystem of Model Exported from COBRA Toolbox (hongzhonglu/yeast_GEM_multi_omics_analysis), a genome-scale metabolic model of Saccharomyces cerevisiae S288C: 63 reactions and 41 genes.

1. adenosine monophosphate deaminase
   AMP + H+ + H2O -> ammonium + IMP  (cytoplasm)
   Genes: AMD1

2. adenylosuccinate synthase
   GTP + IMP + L-aspartate -> adenylo-succinate + GDP + 2 H+ + phosphate  (cytoplasm)
   Genes: ADE12

3. adenylosuccinate lyase
   adenylo-succinate <-> AMP + fumarate  (cytoplasm)
   Genes: ADE13

4. IMP dehydrogenase
   H2O + IMP + NAD -> H+ + NADH + xanthosine-5-phosphate  (cytoplasm)
   Genes: IMD2 or IMD3 or IMD4

5. GMP synthase
   ATP + H2O + L-glutamine + xanthosine-5-phosphate -> AMP + diphosphate + GMP + 2 H+ + L-glutamate  (cytoplasm)
   Genes: GUA1

6. guanylate kinase
   ATP + GMP -> ADP + GDP  (cytoplasm)
   Genes: GUK1

7. 5'-nucleotidase (XMP)
   H2O + xanthosine-5-phosphate -> phosphate + xanthosine  (cytoplasm)

8. inosine monophosphate cyclohydrolase
   phosphoribosyl-formamido-carboxamide <-> H2O + IMP  (cytoplasm)
   Genes: ADE16 or ADE17

9. adenylate cyclase
   ATP -> 3',5'-cyclic AMP + diphosphate  (cytoplasm)
   Genes: CYR1

10. 3',5'-cyclic-nucleotide phosphodiesterase
   3',5'-cyclic AMP + H2O -> AMP + H+  (cytoplasm)
   Genes: PDE1 or PDE2

11. adenylate kinase
   AMP + ATP -> 2 ADP  (cytoplasm)
   Genes: FAP7 or ADK1

12. ATP adenylyltransferase
   ADP + GTP + H+ -> P1-(5'-adenosyl),P4-(5'-guanosyl) tetraphosphate + phosphate  (cytoplasm)
   Genes: APA1

13. ATP adenylyltransferase
   GDP + GTP + H+ -> P(1),P(4)-bis(5'-guanosyl) tetraphosphate + phosphate  (cytoplasm)
   Genes: APA1

14. nucleoside diphosphate kinase
   ATP + GDP -> ADP + GTP  (cytoplasm)
   Genes: YNK1

15. nucleoside triphosphatase
   GTP + H2O -> GDP + H+ + phosphate  (cytoplasm)
   Genes: FUN12 or DNM1 or YND1

16. phosphoribosylpyrophosphate amidotransferase
   H2O + L-glutamine + PRPP -> 5-phosphoribosylamine + diphosphate + L-glutamate  (cytoplasm)
   Genes: ADE4

17. phosphoribosylglycinamidine synthetase
   5-phosphoribosylamine + ATP + L-glycine -> 5-phospho-ribosyl-glycineamide + ADP + H+ + phosphate  (cytoplasm)
   Genes: ADE57

18. glycinamide ribotide transformylase
   10-formyl-THF + 5-phospho-ribosyl-glycineamide -> 5'-phosphoribosyl-N-formylglycineamide + H+ + THF  (cytoplasm)
   Genes: ADE8

19. 5'-phosphoribosylformyl glycinamidine synthetase
   5'-phosphoribosyl-N-formylglycineamide + ATP + H2O + L-glutamine -> 5'-phosphoribosyl-N-formylglycineamidine + ADP + H+ + L-glutamate + phosphate  (cytoplasm)
   Genes: ADE6

20. phopshoribosylaminoimidazole synthetase
   5'-phosphoribosyl-N-formylglycineamidine + ATP -> 5'-phosphoribosyl-5-aminoimidazole + ADP + H+ + phosphate  (cytoplasm)
   Genes: ADE57
   Note: MetaNetX ID curated (PR #220) | alternative MetaNetX ID MNXR108734 (PR #220) | model.S(601,678) curated (PR #222)

21. phosphoribosylaminoimidazole-carboxylase
   5'-phosphoribosyl-5-aminoimidazole + carbon dioxide -> H+ + phosphoribosyl-carboxy-aminoimidazole  (cytoplasm)
   Genes: ADE2
   Note: alternative MetaNetX ID MNXR136160 (PR #220) | KEGG ID curated (PR #220) | alternative KEGG ID "R07404, R7405" (PR #220) | model.S(288,700) curated (PR #222) | model.S(324,700) curated (PR #222) | model.S(610,700) curated (PR #222) | model.S(1035,700) curated (PR #222)

22. phosphoribosyl amino imidazolesuccinocarbozamide synthetase
   ATP + L-aspartate + phosphoribosyl-carboxy-aminoimidazole -> 5'-phosphoribosyl-4-(N-succinocarboxamide)-5-aminoimidazole + ADP + 2 H+ + phosphate  (cytoplasm)
   Genes: ADE1
   Note: model.S(601,697) curated (PR #222)

23. adenylosuccinate lyase (AICAR)
   5'-phosphoribosyl-4-(N-succinocarboxamide)-5-aminoimidazole -> AICAR + fumarate  (cytoplasm)
   Genes: ADE13

24. phosphoribosylaminoimidazolecarboxamide formyltransferase
   10-formyl-THF + AICAR <-> phosphoribosyl-formamido-carboxamide + THF  (cytoplasm)
   Genes: ADE16 or ADE17

25. ribonucleoside-triphosphate reductase (ATP)
   ATP + H+ + TRX1 -> dATP + H2O + TRX1 disulphide  (cytoplasm)
   Genes: TRX2
   Note: alternative MetaNetX ID MNXR137376 (PR #220) | model.S(601,741) curated (PR #222)

26. dATP deamination
   dATP + H+ + H2O -> ammonium + dITP  (cytoplasm)

27. nucleoside diphosphate kinase
   ATP + dIDP <-> ADP + dITP  (cytoplasm)
   Genes: YNK1

28. Inosine triphosphate pyrophosphatase (ITPase) (Inosine triphosphatase) (EC 3.6.1.9) (Hydroxylaminopurine sensitivity protein 1) (Non-canonical purine NTP pyrophosphatase) (Non-standard purine NTP pyrophosphatase) (Nucleoside-triphosphate diphosphatase) (Nucleoside-triphosphate pyrophosphatase) (NTPase)
   dATP + H2O -> dAMP + diphosphate + H+  (cytoplasm)
   Genes: HAM1
   Note: added after new annotation (PR #142)

29. deoxyadenylate kinase
   ATP + dAMP <-> ADP + dADP  (cytoplasm)
   Genes: FAP7

30. nucleoside diphosphate kinase
   ATP + dADP -> ADP + dATP  (cytoplasm)
   Genes: YNK1

31. Endopolyphosphatase (EC 3.6.1.10) (Deoxyadenosine triphosphate phosphohydrolase) (dATP phosphohydrolase) (EC 3.6.1.-) (Exopolyphosphatase) (EC 3.6.1.11) (Phosphate metabolism protein 5)
   dATP + H2O -> dADP + H+ + phosphate  (cytoplasm)
   Genes: PPN1
   Note: added after new annotation (PR #142)

32. dADP deamination
   dADP + H+ + H2O -> ammonium + dIDP  (cytoplasm)

33. ribonucleoside-triphosphate reductase (GTP)
   GTP + H+ + TRX1 -> dGTP + H2O + TRX1 disulphide  (cytoplasm)
   Genes: TRX2
   Note: alternative MetaNetX ID MNXR137377 (PR #220) | model.S(601,743) curated (PR #222)

34. nucleoside-triphosphatase (dGTP)
   dGTP + H2O -> dGDP + H+ + phosphate  (cytoplasm)

35. deoxyguanylate kinase (dGMP:ATP)
   ATP + dGMP <-> ADP + dGDP  (cytoplasm)
   Genes: GUK1

36. nucleoside diphosphate kinase
   ATP + dGDP -> ADP + dGTP  (cytoplasm)
   Genes: YNK1

37. 2'-Deoxyguanosine 5'-triphosphate diphosphohydrolase
   dGTP + H2O -> dGMP + diphosphate + H+  (cytoplasm)
   Genes: HAM1
   Note: added after new annotation (PR #142)

38. nucleoside-diphosphatase (dGDP)
   dGDP + H2O -> dGMP + H+ + phosphate  (cytoplasm)

39. ribonucleotide reductase
   ADP + H+ + TRX1 -> dADP + H2O + TRX1 disulphide  (cytoplasm)
   Genes: RNR1 or RNR4 or RNR3 or RNR2
   Note: alternative MetaNetX ID MNXR137337 (PR #220) | model.S(601,745) curated (PR #222)

40. ribonucleotide reductase
   ADP + H+ + TRX1 -> dADP + H2O + TRX1 disulphide  (cytoplasm)
   Genes: RNR1 or RNR4 or RNR3 or RNR2
   Note: alternative MetaNetX ID MNXR137337 (PR #220) | model.S(607,746) curated (PR #222)

41. ribonucleotide reductase
   GDP + H+ + TRX1 -> dGDP + H2O + TRX1 disulphide  (cytoplasm)
   Genes: RNR1 or RNR4 or RNR3 or RNR2
   Note: alternative MetaNetX ID MNXR137338 (PR #220) | model.S(601,749) curated (PR #222)

42. ribonucleotide reductase
   GDP + H+ + TRX1 -> dGDP + H2O + TRX1 disulphide  (cytoplasm)
   Genes: RNR1 or RNR4 or RNR3 or RNR2
   Note: alternative MetaNetX ID MNXR137338 (PR #220) | model.S(607,750) curated (PR #222)

43. 5'-nucleotidase (AMP)
   AMP + H2O -> adenosine + phosphate  (cytoplasm)

44. adenosine kinase
   adenosine + ATP -> ADP + AMP + H+  (cytoplasm)
   Genes: ADO1

45. adenosine phosphorylase
   adenosine + phosphate <-> adenine + alpha-D-ribose 1-phosphate(2-)  (cytoplasm)
   Genes: PNP1
   Note: New rxns from databases curation (PR #304)

46. adenine phosphoribosyltransferase
   adenine + PRPP -> AMP + diphosphate  (cytoplasm)
   Genes: APT2 or APT1

47. ATP deamination
   ATP + H+ + H2O -> ammonium + ITP  (cytoplasm)

48. ADP deamination
   ADP + H+ + H2O -> ammonium + IDP  (cytoplasm)

49. nucleoside diphosphate kinase
   ATP + IDP -> ADP + ITP  (cytoplasm)
   Genes: YNK1

50. insosine kinase
   ATP + inosine -> ADP + H+ + IMP  (cytoplasm)

51. ADP-ribose 1''-phosphate phosphatase (EC 3.1.3.84) (EC 3.2.2.-) ([Protein ADP-ribosylglutamate] hydrolase)
   H2O + ADP-D-ribose 1''-phosphate <-> phosphate + ADP-ribose  (cytoplasm)
   Genes: POA1 or PDL32
   Note: added after new annotation (PR #142)

52. ADP-ribose pyrophosphatase (EC 3.6.1.13) (ADP-ribose diphosphatase) (ADP-ribose phosphohydrolase) (Adenosine diphosphoribose pyrophosphatase) (ADPR-PPase)
   H2O + ADP-ribose <-> AMP + 2 H+ + D-ribofuranose 5-phosphate  (cytoplasm)
   Genes: YSA1
   Note: added after new annotation (PR #142)

53. nucleoside-triphosphate diphosphohydrolase
   H2O + ribonucleoside 5'-triphosphate -> diphosphate + H+ + ribonucleoside 5'-phosphate  (cytoplasm)
   Genes: HAM1
   Note: added after new annotation (PR #142)

54. dTTP diphosphohydrolase
   dTTP + H2O -> diphosphate + dTMP + H+  (cytoplasm)
   Genes: HAM1
   Note: added after new annotation (PR #142)

55. Inosine triphosphate pyrophosphatase (ITPase) (Inosine triphosphatase) (EC 3.6.1.9) (Hydroxylaminopurine sensitivity protein 1) (Non-canonical purine NTP pyrophosphatase) (Non-standard purine NTP pyrophosphatase) (Nucleoside-triphosphate diphosphatase) (Nucleoside-triphosphate pyrophosphatase) (NTPase)
   H2O + 2'-deoxyribonucleoside 5'-triphosphate <-> diphosphate + H+ + 2'-deoxyribonucleoside 5'-phosphate  (cytoplasm)
   Genes: HAM1
   Note: added after new annotation (PR #142)

56. Polyphosphate phosphohydrolase
   H2O + polyphosphate <-> H+ + 2 phosphate  (cytoplasm)
   Genes: PPX1 or PPN1
   Note: added after new annotation (PR #142)

57. alkaline phosphatase
   H2O + guanosine 2'-monophosphate -> guanosine + phosphate  (cytoplasm)

58. guanosine kinase
   ATP + guanosine -> ADP + GMP + H+  (cytoplasm)

59. Guanosine 3'-phosphate phosphohydrolase
   H2O + 3'-GMP -> guanosine + phosphate  (cytoplasm)

60. adenosine 3'-phosphate phosphohydrolase
   H2O + 3'-AMP -> adenosine + phosphate  (cytoplasm)

61. Triphosphate phosphohydrolase
   H2O + triphosphate -> diphosphate + phosphate  (cytoplasm)
   Genes: PPX1 or PPN1

62. alkaline phosphatase
   adenosine 2'-phosphate + H2O -> adenosine + phosphate  (cytoplasm)

63. guanylate cyclase
   GTP -> 3',5'-cyclic GMP + diphosphate  (cytoplasm)
   Genes: CYR1
   Note: New rxns from databases curation (PR #304)

Genes: PDE1, PDE2, ADE6, APT2, APT1, ADO1, AMD1, CYR1, FAP7, ADK1, ADE13, ADE12, APA1, GUK1, ADE8, GUA1, IMD2, IMD3, IMD4, ADE16, ADE17, YNK1, FUN12, DNM1, YND1, ADE57, ADE1, ADE2, ADE4, TRX2, RNR1, RNR4, RNR3, RNR2, POA1, PDL32, YSA1, HAM1, PPX1, PPN1, PNP1

Subsystem: Purine metabolism